Fatty acid elongation in Alicycliphilus denitrificans (strain DSM 14773 / CIP 107495 / K601)
Subsystem of Path2Models BMID000000141259, a genome-scale metabolic model of Alicycliphilus denitrificans (strain DSM 14773 / CIP 107495 / K601). It holds 25 reactions and 73 genes.
The model assigns no subsystems; reactions are grouped by the KEGG pathway of their KEGG reaction, so a group may be only a fragment of its pathway. Arrows are two-way because the pipeline did not curate directions.

1. butanoyl-CoA:acetyl-CoA C-butanoyltransferase (MNXR343_i), EC 2.3.1.155, 2.3.1.16, 2.3.1.9
   CoA + 3-oxohexanoyl-CoA ⇌ acetyl-CoA(4-) + butanoyl-CoA  (intracellular)
   Genes: Alide2_0131 or Alide2_0157 or Alide2_1166 or Alide2_1511 or Alide2_1672 or Alide2_1838 or Alide2_2374 or Alide2_2456 or Alide2_2952 or Alide2_3219 or Alide2_3245 or Alide2_4115 or Alide2_4176 or Alide2_4259 or Alide2_4336 or Alide2_0638

2. Hexanoyl-CoA:acetyl-CoA C-acyltransferase (MNXR344_i), EC 2.3.1.155, 2.3.1.16, 2.3.1.9
   CoA + 3-oxooctanoyl-CoA ⇌ acetyl-CoA(4-) + hexanoyl-CoA  (intracellular)
   Genes: Alide2_0638

3. Octanoyl-CoA:acetyl-CoA C-acyltransferase (MNXR345_i), EC 2.3.1.155, 2.3.1.16, 2.3.1.9
   CoA + 3-oxodecanoyl-CoA ⇌ acetyl-CoA(4-) + octanoyl-CoA(4-)  (intracellular)
   Genes: Alide2_0638

4. Decanoyl-CoA:acetyl-CoA C-acyltransferase (MNXR346_i), EC 2.3.1.155, 2.3.1.16, 2.3.1.9
   CoA + 3-oxolauroyl-CoA ⇌ acetyl-CoA(4-) + decanoyl-CoA  (intracellular)
   Genes: Alide2_0638

5. Lauroyl-CoA:acetyl-CoA C-acyltransferase (MNXR347_i), EC 2.3.1.155, 2.3.1.16, 2.3.1.9
   CoA + 3-oxotetradecanoyl-CoA ⇌ acetyl-CoA(4-) + lauroyl-CoA(4-)  (intracellular)
   Genes: Alide2_0638

6. myristoyl-CoA:acetylCoA C-myristoyltransferase (MNXR348_i), EC 2.3.1.155, 2.3.1.16, 2.3.1.9
   CoA + 3-oxopalmitoyl-CoA(4-) ⇌ acetyl-CoA(4-) + myristoyl-CoA(4-)  (intracellular)
   Genes: Alide2_0638

7. trans-Tetradec-2-enoyl-CoA reductase (MNXR15513_i), EC 1.3.1.38, 1.3.1.8
   H(+) + NADPH + trans-tetradec-2-enoyl-CoA ⇌ myristoyl-CoA(4-) + NADP(+)  (intracellular)
   Genes: Alide2_0110 or Alide2_0129 or Alide2_0151 or Alide2_0177 or Alide2_0312 or Alide2_1465 or Alide2_1517 or Alide2_1546 or Alide2_1669 or Alide2_1833 or Alide2_3116 or Alide2_4053

8. hexadecanoyl-CoA:NADP+ trans-2-oxidoreductase (MNXR14765_i), EC 1.3.1.38, 1.3.1.8
   H(+) + (E)-hexadec-2-enoyl-CoA + NADPH ⇌ NADP(+) + palmitoyl-CoA  (intracellular)
   Genes: Alide2_0110 or Alide2_0129 or Alide2_0151 or Alide2_0177 or Alide2_0312 or Alide2_1465 or Alide2_1517 or Alide2_1546 or Alide2_1669 or Alide2_1833 or Alide2_3116 or Alide2_4053

9. trans-Dodec-2-enoyl-CoA reductase (MNXR15466_i), EC 1.3.1.38, 1.3.1.8
   H(+) + NADPH + trans-dodec-2-enoyl-CoA(4-) ⇌ lauroyl-CoA(4-) + NADP(+)  (intracellular)
   Genes: Alide2_0110 or Alide2_0129 or Alide2_0151 or Alide2_0177 or Alide2_0312 or Alide2_1465 or Alide2_1517 or Alide2_1546 or Alide2_1669 or Alide2_1833 or Alide2_3116 or Alide2_4053

10. trans-Dec-2-enoyl-CoA reductase (MNXR15771_i), EC 1.3.1.38, 1.3.1.8
   H(+) + trans-dec-2-enoyl-CoA + NADPH ⇌ decanoyl-CoA + NADP(+)  (intracellular)
   Genes: Alide2_0110 or Alide2_0129 or Alide2_0151 or Alide2_0177 or Alide2_0312 or Alide2_1465 or Alide2_1517 or Alide2_1546 or Alide2_1669 or Alide2_1833 or Alide2_3116 or Alide2_4053

11. trans-Oct-2-enoyl-CoA reductase (MNXR11079_i), EC 1.3.1.38, 1.3.1.8
   H(+) + NADPH + trans-oct-2-enoyl-CoA ⇌ octanoyl-CoA(4-) + NADP(+)  (intracellular)
   Genes: Alide2_0110 or Alide2_0129 or Alide2_0151 or Alide2_0177 or Alide2_0312 or Alide2_1465 or Alide2_1517 or Alide2_1546 or Alide2_1669 or Alide2_1833 or Alide2_3116 or Alide2_4053

12. trans-Hex-2-enoyl-CoA reductase (MNXR11078_i), EC 1.3.1.38, 1.3.1.8
   H(+) + NADPH + trans-hex-2-enoyl-CoA ⇌ NADP(+) + hexanoyl-CoA  (intracellular)
   Genes: Alide2_0110 or Alide2_0129 or Alide2_0151 or Alide2_0177 or Alide2_0312 or Alide2_1465 or Alide2_1517 or Alide2_1546 or Alide2_1669 or Alide2_1833 or Alide2_3116 or Alide2_3241 or Alide2_4053 or Alide2_4334

13. Palmitoyl-CoA hydrolase (MNXR1988_i), EC 3.1.2.2, 3.1.2.22
   H2O + palmitoyl-CoA ⇌ H(+) + palmitate + CoA  (intracellular)
   Genes: Alide2_0642 or Alide2_2860 or Alide2_0503 or Alide2_2475 or Alide2_4261 or Alide2_4495 or MetaCyc_GHU6_3601_MONOMER

14. (S)-hydroxyhexanoyl-CoA:NAD+ oxidoreductase (MNXR2901_i), EC 1.1.1.211, 1.1.1.35
   H(+) + NADH(2-) + 3-oxohexanoyl-CoA ⇌ (S)-3-hydroxyhexanoyl-CoA + NAD(+)  (intracellular)
   Genes: Alide2_0637 or Alide2_1157 or Alide2_3246 or Alide2_4116

15. (S)-Hydroxyhexanoyl-CoA hydro-lyase (MNXR1866_i), EC 4.2.1.-, 4.2.1.17, 4.2.1.74
   H2O + trans-hex-2-enoyl-CoA ⇌ (S)-3-hydroxyhexanoyl-CoA  (intracellular)
   Genes: Alide2_0032 or Alide2_1536 or Alide2_1673

16. (S)-hydroxyoctanoyl-CoA:NAD+ oxidoreductase (MNXR2902_i), EC 1.1.1.211, 1.1.1.35
   H(+) + NADH(2-) + 3-oxooctanoyl-CoA ⇌ (S)-3-hydroxyoctanoyl-CoA + NAD(+)  (intracellular)
   Genes: Alide2_0637 or Alide2_1157 or Alide2_3246 or Alide2_4116

17. (S)-Hydroxyoctanoyl-CoA hydro-lyase (MNXR1867_i), EC 4.2.1.17, 4.2.1.74
   H2O + trans-oct-2-enoyl-CoA ⇌ (S)-3-hydroxyoctanoyl-CoA  (intracellular)
   Genes: Alide2_0032 or Alide2_1536 or Alide2_1673

18. (S)-hydroxydecanoyl-CoA:NAD+ oxidoreductase (MNXR2903_i), EC 1.1.1.211, 1.1.1.35
   H(+) + NADH(2-) + 3-oxodecanoyl-CoA ⇌ (S)-3-hydroxydecanoyl-CoA + NAD(+)  (intracellular)
   Genes: Alide2_0637 or Alide2_1157 or Alide2_3246 or Alide2_4116

19. (S)-Hydroxydecanoyl-CoA hydro-lyase (MNXR1868_i), EC 4.2.1.17, 4.2.1.74
   H2O + trans-dec-2-enoyl-CoA ⇌ (S)-3-hydroxydecanoyl-CoA  (intracellular)
   Genes: Alide2_0032 or Alide2_1536 or Alide2_1673 or MetaCyc_GHU6_11_MONOMER or MetaCyc_GHU6_32_MONOMER or MetaCyc_GHU6_85_MONOMER or MetaCyc_GHU6_155_MONOMER or MetaCyc_GHU6_180_MONOMER or MetaCyc_GHU6_645_MONOMER or MetaCyc_GHU6_1124_MONOMER or MetaCyc_GHU6_1162_MONOMER or MetaCyc_GHU6_1169_MONOMER or MetaCyc_GHU6_1174_MONOMER or MetaCyc_GHU6_1491_MONOMER or MetaCyc_GHU6_1516_MONOMER or MetaCyc_GHU6_1556_MONOMER or MetaCyc_GHU6_1647_MONOMER or MetaCyc_GHU6_1654_MONOMER or MetaCyc_GHU6_1695_MONOMER or MetaCyc_GHU6_1865_MONOMER or MetaCyc_GHU6_1877_MONOMER or MetaCyc_GHU6_1890_MONOMER or MetaCyc_GHU6_1891_MONOMER or MetaCyc_GHU6_2546_MONOMER or MetaCyc_GHU6_2587_MONOMER or MetaCyc_GHU6_3148_MONOMER or MetaCyc_GHU6_3675_MONOMER or MetaCyc_GHU6_3965_MONOMER or MetaCyc_GHU6_4164_MONOMER or MetaCyc_GHU6_4197_MONOMER or MetaCyc_GHU6_4317_MONOMER or MetaCyc_GHU6_4564_MONOMER

20. (S)-3-hydroxydodecanoyl-CoA:NAD+ oxidoreductase (MNXR2904_i), EC 1.1.1.211, 1.1.1.35
   H(+) + NADH(2-) + 3-oxolauroyl-CoA ⇌ (S)-3-hydroxylauroyl-CoA + NAD(+)  (intracellular)
   Genes: Alide2_0637 or Alide2_1157 or Alide2_3246 or Alide2_4116

21. (S)-3-Hydroxydodecanoyl-CoA hydro-lyase (MNXR1869_i), EC 4.2.1.17, 4.2.1.74
   H2O + trans-dodec-2-enoyl-CoA(4-) ⇌ (S)-3-hydroxylauroyl-CoA  (intracellular)
   Genes: Alide2_0032 or Alide2_1536 or Alide2_1673

22. (S)-3-Hydroxytetradecanoyl-CoA:NAD+ oxidoreductase (MNXR2905_i), EC 1.1.1.211, 1.1.1.35
   H(+) + NADH(2-) + 3-oxotetradecanoyl-CoA ⇌ (S)-3-hydroxytetradecanoyl-CoA + NAD(+)  (intracellular)
   Genes: Alide2_0637 or Alide2_1157 or Alide2_3246 or Alide2_4116

23. (S)-3-Hydroxytetradecanoyl-CoA hydro-lyase (MNXR1870_i), EC 4.2.1.17, 4.2.1.74
   H2O + trans-tetradec-2-enoyl-CoA ⇌ (S)-3-hydroxytetradecanoyl-CoA  (intracellular)
   Genes: Alide2_0032 or Alide2_1536 or Alide2_1673

24. (S)-3-Hydroxyhexadecanoyl-CoA:NAD+ oxidoreductase (MNXR2906_i), EC 1.1.1.211, 1.1.1.35
   H(+) + NADH(2-) + 3-oxopalmitoyl-CoA(4-) ⇌ NAD(+) + (S)-3-hydroxypalmitoyl-CoA  (intracellular)
   Genes: Alide2_0637 or Alide2_1157 or Alide2_3246 or Alide2_4116

25. (S)-3-Hydroxyhexadecanoyl-CoA hydro-lyase (MNXR1871_i), EC 4.2.1.17, 4.2.1.74
   H2O + (E)-hexadec-2-enoyl-CoA ⇌ (S)-3-hydroxypalmitoyl-CoA  (intracellular)
   Genes: Alide2_0032 or Alide2_1536 or Alide2_1673